One subsystem of 2011007.0 (lanl/friendlyNets), a genome-scale metabolic model of Bacillus sp. FJAT-45037: 15 reactions and 12 genes.
The model file names no subsystems; reactions are grouped by the subsystem or pathway that their identifiers have in BiGG, VMH, KEGG or MetaCyc, so a group may be only a fragment of its pathway.

1. rxn03397_c0, EC 2.1.1.201
   2-Octaprenyl-6-methoxy-1,4-benzoquinone + S-Adenosyl-L-methionine → 2-Octaprenyl-3-methyl-6-methoxy-1,4-benzoquinone + S-Adenosyl-homocysteine + H+  (cytosol)
   Genes: WP_100372696.1

2. 2-Octaprenyl-3-methyl-6-methoxy-1,4-benzoquinone ,NADPH2:oxygen oxidoreductase, EC 1.14.13.-
   NADPH + O2 + H+ + 2-Octaprenyl-3-methyl-6-methoxy-1,4-benzoquinone → 2-Octaprenyl-3-methyl-5-hydroxy-6-methoxy-1,4-benzoquinone + H2O + NADP  (cytosol)
   Genes: WP_100372939.1

3. L-Tyrosine:2-oxoglutarate aminotransferase, EC 2.6.1.1, 2.6.1.5, 2.6.1.57
   2-Oxoglutarate + L-Tyrosine ⇌ L-Glutamate + p-hydroxyphenylpyruvate  (cytosol)
   Genes: WP_100372906.1 or WP_100372906.1 or WP_100372906.1 or WP_100371821.1 or WP_100372741.1 or WP_232718673.1 or WP_100373878.1 or (WP_100372712.1 and WP_100372712.1)

4. futalosine ribohydrolase, EC 3.2.2.26
   Futalosine + H2O ⇌ Dehypoxanthine futalosine + HYXN  (cytosol)
   Genes: WP_100371635.1

5. dehypoxanthine futalosine:S-adenosyl-L-methionine oxidoreductase (cyclizing), EC 1.21.98.1, 1.21.99.2
   S-Adenosyl-L-methionine + Dehypoxanthine futalosine ⇌ Cyclic de-hypoxanthine futalosine + L-Methionine + H+ + 5'-Deoxyadenosine  (cytosol)
   Genes: WP_100373721.1

6. S-adenosyl-L-methionine:3-[(1-carboxyvinyl)-oxy]benzoate adenosyltransferase (bicarbonate-hydrolysing, 6-amino-6-deoxyfutalosine-forming), EC 2.5.1.120
   H2O + S-Adenosyl-L-methionine + 3-[(1-Carboxyethenyl)oxy]benzoic acid ⇌ 3-{3-[(2R,3S,4R,5R)-5-(6-amino-9H-purin-9-yl)-3,4-dihydroxytetrahydrofuran-2-yl]propanoyl}benzoate + L-Methionine + H+ + H2CO3  (cytosol)
   Genes: WP_100373907.1

7. R08588, EC 1.21.-.-
   Dehypoxanthine futalosine → 2 H+ + Cyclic de-hypoxanthine futalosine  (cytosol)

8. chorismate hydro-lyase (3-[(1-carboxyvinyl)oxy]benzoate-forming), EC 4.2.1.151
   Chorismate ⇌ 3-[(1-Carboxyethenyl)oxy]benzoic acid + H2O  (cytosol)
   Genes: WP_100372699.1

9. chorismate pyruvate-lyase (4-hydroxybenzoate-forming), EC 4.1.3.40
   Chorismate → 4-Hydroxybenzoate + Pyruvate  (cytosol)

10. all-trans-octaprenyl-diphosphate:4-hydroxybenzoate 3-octaprenyltransferase, EC 2.5.1.-, 2.5.1.39
   4-Hydroxybenzoate + Farnesylfarnesylgeraniol → 3-Octaprenyl-4-hydroxybenzoate + PPi + H+  (cytosol)

11. Chorismate hydroxymutase, EC 5.4.4.2, 5.4.99.6
   Chorismate → Isochorismate  (cytosol)

12. 2-succinyl-5-enolpyruvyl-6-hydroxy-3-cyclohexene-1-carboxylate synthase, EC 2.2.1.9
   Isochorismate + 2-Oxoglutarate + H+ → CO2 + 2-Succinyl-5-enolpyruvyl-6-hydroxy-3-cyclohexene-1-carboxylate  (cytosol)

13. 2-succinyl-6-hydroxy-2,4-cyclohexadiene-1-carboxylate synthase, EC 4.2.99.20
   2-Succinyl-5-enolpyruvyl-6-hydroxy-3-cyclohexene-1-carboxylate → SHCHC + Pyruvate  (cytosol)

14. (1R,6R)-6-hydroxy-2-succinylcyclohexa-2,4-diene-1-carboxylate hydrolyase (2-succinylbenzoate-forming), EC 4.2.1.113
   SHCHC → H2O + Succinylbenzoate  (cytosol)

15. O-Succinylbenzoate:CoA ligase (AMP-forming), EC 6.2.1.26
   Succinylbenzoate + ATP + CoA → PPi + AMP + H+ + Succinylbenzoyl-CoA  (cytosol)

Genes: WP_100372696.1, WP_100372906.1, WP_100371821.1, WP_100372741.1, WP_232718673.1, WP_100373878.1, WP_100372712.1, WP_100372939.1, WP_100371635.1, WP_100372699.1, WP_100373721.1, WP_100373907.1

Subsystem: Ubiquinone and other terpenoid-quinone biosynthesis